272947.5 (emmamglass/PATHGENN): Ubiquinone and other terpenoid-quinone biosynthesis
Organism: Rickettsia prowazekii str. Madrid E
16 reactions and 12 genes.
The model file names no subsystems; reactions are grouped by the subsystem or pathway that their identifiers have in BiGG, VMH, KEGG or MetaCyc, so a group may be only a fragment of its pathway.
The model names genes by KEGG entries, such as rpr:RP821. These are probably homologs, not this organism's own genes.

reaction | equation | compartment | EC | gene rule | PMID
4-hydroxy-3-polyprenylbenzoate carboxy-lyase | 2-Polyprenylphenol + CO2 ⇌ 4-Hydroxy-3-polyprenylbenzoate + H+ | cytosol | 4.1.1.- | rpr:RP821 or rpr:RP541 | -
Polyisopentenylpyrolinate:4-hydroxybenzoate nonaprenyltransferase | Polyprenyl diphosphate + 4-Hydroxybenzoate ⇌ PPi + H+ + 4-Hydroxy-3-polyprenylbenzoate | cytosol | 2.5.1.-, 2.5.1.39 | rpr:RP686 | -
S-Adenosyl-L-Methione:Demethylmenaquinone Methyltransferase | 2dmmq7 + S-Adenosyl-L-methionine ⇌ mql7 + S-Adenosyl-homocysteine + H+ | cytosol | 2.1.1.163 | rpo:MA1_03260 | -
R08774 | 2-Polyprenyl-6-methoxy-1,4-benzoquinone + S-Adenosyl-L-methionine ⇌ 2-Polyprenyl-3-methyl-6-methoxy-1,4-benzoquinone + S-Adenosyl-homocysteine + H+ | cytosol | 2.1.1.201 | rpo:MA1_03260 | -
S-adenosyl-L-methione:demethylmenaquinol methyltransferase | Demethylmenaquinol + S-Adenosyl-L-methionine ⇌ Menaquinol + S-Adenosyl-homocysteine + H+ | cytosol | 2.1.1.163 | rpo:MA1_03260 | -
R05614 | 2-Octaprenyl-3-methyl-5-hydroxy-6-methoxy-1,4-benzoquinone + S-Adenosyl-L-methionine ⇌ Ubiquinone-8 + S-Adenosyl-homocysteine + 3 H+ | cytosol | 2.1.1.64 | rpr:RP622 or rdp:RD2015_1867 or aft:BBF96_13790 | -
S-Adenosyl-L-Methionine:3-(All-Trans-Octaprenyl)Benzene-1,2-Diol 2-O-Methyltransferase | 2-Octaprenyl-6-hydroxyphenol + S-Adenosyl-L-methionine ⇌ 2-Octaprenyl-6-methoxyphenol + S-Adenosyl-homocysteine + H+ | cytosol | 2.1.1.222 | rpr:RP622 or rdp:RD2015_1867 or aft:BBF96_13790 | -
S-Adenosyl-L-Methionine:3-Polyprenylcatechol 1-O-Methyltransferase; | 3-Polyprenylcatechol + S-Adenosyl-L-methionine ⇌ 2-Polyprenyl-6-methoxyphenol + S-Adenosyl-homocysteine + H+ | cytosol | 2.1.1.-, 2.1.1.222 | rpr:RP622 or rdp:RD2015_1867 or aft:BBF96_13790 | -
R08781 | 2-Polyprenyl-3-methyl-5-hydroxy-6-methoxy-1,4-benzoquinone + S-Adenosyl-L-methionine ⇌ S-Adenosyl-homocysteine + Q | cytosol | 2.1.1.114, 2.1.1.64 | rpr:RP622 or rdp:RD2015_1867 or aft:BBF96_13790 | -
R08773 | O2 + 2-Polyprenyl-6-methoxyphenol ⇌ 2-Polyprenyl-6-methoxy-1,4-benzoquinone + H2O | cytosol | 1.14.13.- | rpr:RP561 or rpo:MA1_02680 | -
Nadh:Menaquinone Oxidoreductase | NADH + H+ + mql7 ⇌ NAD + Menaquinol | cytosol | 1.6.5.2 | dat:HRM2_16600 | -
R08775 | NADPH + O2 + 2-Polyprenyl-3-methyl-6-methoxy-1,4-benzoquinone ⇌ 2-Polyprenyl-3-methyl-5-hydroxy-6-methoxy-1,4-benzoquinone + H2O + NADP | cytosol | 1.14.13.- | rpr:RP190 | -
rxn03397_c | 2-Octaprenyl-6-methoxy-1,4-benzoquinone + S-Adenosyl-L-methionine → 2-Octaprenyl-3-methyl-6-methoxy-1,4-benzoquinone + S-Adenosyl-homocysteine + H+ | cytosol | 2.1.1.201 | rpo:MA1_03260 | -
rxn04674 | Demethylphylloquinone + S-Adenosyl-L-methionine → Vitamin K1 + S-Adenosyl-homocysteine + H+ | cytosol | 2.1.1.163 | rpo:MA1_03260 | -
Tyrosine Transaminase | L-Tyrosine + 2-Oxoglutarate ⇌ p-hydroxyphenylpyruvate + L-Glutamate | cytosol | 2.6.1.1, 2.6.1.5, 2.6.1.57 | rpr:RP091 | -
All-Trans-Octaprenyl-Diphosphate:4-Hydroxybenzoate 3-Octaprenyltransferase | 4-Hydroxybenzoate + Farnesylfarnesylgeraniol → 3-Octaprenyl-4-hydroxybenzoate + PPi + H+ | cytosol | 2.5.1.-, 2.5.1.39 | rpr:RP686 | -